SRR9219854.asm1 (Gibbons-Lab/2021_microbiome_course_data): penicillin breakdown
Organism: an organism or community that the file does not name
3 reactions and 4 genes.
The model file names no subsystems; reactions are grouped by the subsystem or pathway that their identifiers have in BiGG, VMH, KEGG or MetaCyc, so a group may be only a fragment of its pathway.

1. 6 aminopenicillanic acid transport via outer membrane porin
   6 Aminopenicillanic acid [extracellular space] <=> 6 Aminopenicillanic acid [periplasm]
   Genes: k141_130_116 or k141_255_7 or k141_53_112 or k141_87_17

2. Penicillin Amidase, EC 3.5.1.11
   H2O + Penicillin G C16H18N2O4S <=> 6 Aminopenicillanic acid + Phenylacetic acid  (periplasm)

3. Penicillin transport via outer membrane porin
   Penicillin G C16H18N2O4S [extracellular space] <=> Penicillin G C16H18N2O4S [periplasm]
   Genes: k141_130_116 or k141_255_7 or k141_53_112 or k141_87_17

Genes: k141_130_116, k141_255_7, k141_53_112, k141_87_17